One subsystem of EMBL GEMs Thermus scotoductus SA 01, a genome-scale metabolic model of Thermus scotoductus SA 01: 95 reactions and 30 genes.
The model file names no subsystems; reactions are grouped by the subsystem or pathway that their identifiers have in BiGG, VMH, KEGG or MetaCyc, so a group may be only a fragment of its pathway.

- Acetoacetyl-ACP + H+ + NADPH ⇌ (3R)-3-Hydroxyacyl-[acyl-carrier protein] + NADP+ in the cytosol. 3-oxoacyl-[acyl-carrier-protein] reductase (n-C4:0) (EC 1.1.1.100), encoded by WP_015716499.1 or WP_015716850.1 or WP_015717885.1 or WP_015718159.1.
- (3R)-3-Hydroxyacyl-[acyl-carrier protein] → But-2-enoyl-[acyl-carrier protein] + H2O in the cytosol. 3-hydroxyacyl-[acyl-carrier-protein] dehydratase (n-C4:0) (EC 4.2.1.58), encoded by WP_015716340.1.
- But-2-enoyl-[acyl-carrier protein] + H+ + NADH → Butyryl-ACP (n-C4:0ACP) + NAD+ in the cytosol. Enoyl-[acyl-carrier-protein] reductase (NADH) (n-C4:0) (EC 2.3.1.-), encoded by WP_015717860.1 or WP_015718301.1.
- Butyryl-ACP (n-C4:0ACP) + H+ + Malonyl-[acyl-carrier protein] → 3-Oxohexanoyl-[acyl-carrier protein] + Acyl carrier protein + CO2 in the cytosol. 3-oxoacyl-[acyl-carrier-protein] synthase (n-C6:0) (EC 2.3.1.86), encoded by WP_015716497.1 or WP_015716501.1 or WP_015716813.1.
- 3-Oxohexanoyl-[acyl-carrier protein] + H+ + NADPH ⇌ (R)-3-Hydroxyhexanoyl-[acyl-carrier protein] + NADP+ in the cytosol. 3-oxoacyl-[acyl-carrier-protein] reductase (n-C6:0) (EC 2.3.1.86), encoded by WP_015716499.1 or WP_015716850.1 or WP_015717885.1 or WP_015718159.1.
- (R)-3-Hydroxyhexanoyl-[acyl-carrier protein] → H2O + Trans-Hex-2-enoyl-[acyl-carrier protein] in the cytosol. 3-hydroxyacyl-[acyl-carrier-protein] dehydratase (n-C6:0) (EC 4.2.1.59), encoded by WP_015716340.1.
- H+ + NADH + Trans-Hex-2-enoyl-[acyl-carrier protein] → Hexanoyl-ACP (n-C6:0ACP) + NAD+ in the cytosol. Enoyl-[acyl-carrier-protein] reductase (NADH) (n-C6:0) (EC 2.3.1.-), encoded by WP_015717860.1 or WP_015718301.1.
- H+ + Hexanoyl-ACP (n-C6:0ACP) + Malonyl-[acyl-carrier protein] → 3-Oxooctanoyl-[acyl-carrier protein] + Acyl carrier protein + CO2 in the cytosol. 3-oxoacyl-[acyl-carrier-protein] synthase (n-C8:0) (EC 2.3.1.86), encoded by WP_015716497.1 or WP_015716501.1 or WP_015716813.1.
- 3-Oxooctanoyl-[acyl-carrier protein] + H+ + NADPH ⇌ (R)-3-Hydroxyoctanoyl-[acyl-carrier protein] + NADP+ in the cytosol. 3-oxoacyl-[acyl-carrier-protein] reductase (n-C8:0) (EC 2.3.1.86), encoded by WP_015716499.1 or WP_015716850.1 or WP_015717885.1 or WP_015718159.1.
- (R)-3-Hydroxyoctanoyl-[acyl-carrier protein] → H2O + Trans-Oct-2-enoyl-[acyl-carrier protein] in the cytosol. 3-hydroxyacyl-[acyl-carrier-protein] dehydratase (n-C8:0) (EC 4.2.1.59), encoded by WP_015716340.1.
- H+ + NADH + Trans-Oct-2-enoyl-[acyl-carrier protein] → NAD+ + Octanoyl-ACP (n-C8:0ACP) in the cytosol. Enoyl-[acyl-carrier-protein] reductase (NADH) (n-C8:0) (EC 2.3.1.-), encoded by WP_015717860.1 or WP_015718301.1.
- H+ + Malonyl-[acyl-carrier protein] + Octanoyl-ACP (n-C8:0ACP) → 3-Oxodecanoyl-[acyl-carrier protein] + Acyl carrier protein + CO2 in the cytosol. 3-oxoacyl-[acyl-carrier-protein] synthase (n-C10:0) (EC 2.3.1.86), encoded by WP_015716497.1 or WP_015716501.1 or WP_015716813.1.
- 3-Oxodecanoyl-[acyl-carrier protein] + H+ + NADPH ⇌ (R)-3-Hydroxydecanoyl-[acyl-carrier protein] + NADP+ in the cytosol. 3-oxoacyl-[acyl-carrier-protein] reductase (n-C10:0) (EC 2.3.1.86), encoded by WP_015716499.1 or WP_015716850.1 or WP_015717885.1 or WP_015718159.1.
- (R)-3-Hydroxydecanoyl-[acyl-carrier protein] → H2O + Trans-Dec-2-enoyl-[acyl-carrier protein] in the cytosol. 3-hydroxyacyl-[acyl-carrier-protein] dehydratase (n-C10:0) (EC 4.2.1.59), encoded by WP_015716340.1.
- H+ + NADH + Trans-Dec-2-enoyl-[acyl-carrier protein] → Decanoyl-ACP (n-C10:0ACP) + NAD+ in the cytosol. Enoyl-[acyl-carrier-protein] reductase (NADH) (n-C10:0) (EC 2.3.1.-), encoded by WP_015717860.1 or WP_015718301.1.
- Decanoyl-ACP (n-C10:0ACP) + H+ + Malonyl-[acyl-carrier protein] → 3-Oxododecanoyl-[acyl-carrier protein] + Acyl carrier protein + CO2 in the cytosol. 3-oxoacyl-[acyl-carrier-protein] synthase (n-C12:0) (EC 2.3.1.86), encoded by WP_015716497.1 or WP_015716501.1 or WP_015716813.1.
- 3-Oxododecanoyl-[acyl-carrier protein] + H+ + NADPH ⇌ (R)-3-Hydroxydodecanoyl-[acyl-carrier protein] + NADP+ in the cytosol. 3-oxoacyl-[acyl-carrier-protein] reductase (n-C12:0) (EC 2.3.1.86), encoded by WP_015716499.1 or WP_015716850.1 or WP_015717885.1 or WP_015718159.1.
- (R)-3-Hydroxydodecanoyl-[acyl-carrier protein] → H2O + Trans-Dodec-2-enoyl-[acyl-carrier protein] in the cytosol. 3-hydroxyacyl-[acyl-carrier-protein] dehydratase (n-C12:0) (EC 4.2.1.59), encoded by WP_015716340.1.
- H+ + NADH + Trans-Dodec-2-enoyl-[acyl-carrier protein] → Dodecanoyl-ACP (n-C12:0ACP) + NAD+ in the cytosol. Enoyl-[acyl-carrier-protein] reductase (NADH) (n-C12:0) (EC 2.3.1.-), encoded by WP_015717860.1 or WP_015718301.1.
- Dodecanoyl-ACP (n-C12:0ACP) + H+ + Malonyl-[acyl-carrier protein] → 3-Oxotetradecanoyl-[acyl-carrier protein] + Acyl carrier protein + CO2 in the cytosol. 3-oxoacyl-[acyl-carrier-protein] synthase (n-C14:0) (EC 2.3.1.86), encoded by WP_015716497.1 or WP_015716501.1 or WP_015716813.1.
- 3-Oxotetradecanoyl-[acyl-carrier protein] + H+ + NADPH ⇌ (R)-3-Hydroxytetradecanoyl-[acyl-carrier protein] + NADP+ in the cytosol. 3-oxoacyl-[acyl-carrier-protein] reductase (n-C14:0) (EC 2.3.1.86), encoded by WP_015716499.1 or WP_015716850.1 or WP_015717885.1 or WP_015718159.1.
- (R)-3-Hydroxytetradecanoyl-[acyl-carrier protein] → H2O + Trans-Tetradec-2-enoyl-[acyl-carrier protein] in the cytosol. 3-hydroxyacyl-[acyl-carrier-protein] dehydratase (n-C14:0) (EC 4.2.1.59), encoded by WP_015716340.1.
- H+ + NADH + Trans-Tetradec-2-enoyl-[acyl-carrier protein] → Myristoyl-ACP (n-C14:0ACP) + NAD+ in the cytosol. Enoyl-[acyl-carrier-protein] reductase (NADH) (n-C14:0) (EC 2.3.1.-), encoded by WP_015717860.1 or WP_015718301.1.
- H+ + Malonyl-[acyl-carrier protein] + Myristoyl-ACP (n-C14:0ACP) → 3-Oxohexadecanoyl-[acyl-carrier protein] + Acyl carrier protein + CO2 in the cytosol. 3-oxoacyl-[acyl-carrier-protein] synthase (n-C16:0) (EC 2.3.1.86), encoded by WP_015716497.1 or WP_015716501.1 or WP_015716813.1.
- 3-Oxohexadecanoyl-[acyl-carrier protein] + H+ + NADPH ⇌ R-3-hydroxypalmitoyl-[acyl-carrier protein] + NADP+ in the cytosol. 3-oxoacyl-[acyl-carrier-protein] reductase (n-C16:0) (EC 2.3.1.86), encoded by WP_015716499.1 or WP_015716850.1 or WP_015717885.1 or WP_015718159.1.
- R-3-hydroxypalmitoyl-[acyl-carrier protein] → H2O + Trans-Hexadec-2-enoyl-[acyl-carrier protein] in the cytosol. 3-hydroxyacyl-[acyl-carrier-protein] dehydratase (n-C16:0) (EC 4.2.1.59), encoded by WP_015716340.1.
- H+ + NADH + Trans-Hexadec-2-enoyl-[acyl-carrier protein] → NAD+ + Palmitoyl-ACP (n-C16:0ACP) in the cytosol. Enoyl-[acyl-carrier-protein] reductase (NADH) (n-C16:0) (EC 1.3.1.9), encoded by WP_015717860.1 or WP_015718301.1.
- H+ + Malonyl-[acyl-carrier protein] + Palmitoyl-ACP (n-C16:0ACP) → 3-Oxooctadecanoyl-[acyl-carrier protein] + Acyl carrier protein + CO2 in the cytosol. 3-oxoacyl-[acyl-carrier-protein] synthase (n-C18:0) (EC 2.3.1.41), encoded by WP_015716497.1 or WP_015716501.1 or WP_015716813.1.
- 3-Oxooctadecanoyl-[acyl-carrier protein] + H+ + NADPH ⇌ (R)-3-Hydroxyoctadecanoyl-[acyl-carrier protein] + NADP+ in the cytosol. 3-oxoacyl-[acyl-carrier-protein] reductase (n-C18:0) (EC 1.1.1.100), encoded by WP_015716499.1 or WP_015716850.1 or WP_015717885.1 or WP_015718159.1.
- (R)-3-Hydroxyoctadecanoyl-[acyl-carrier protein] → H2O + Trans-octadec-2-enoyl-[acyl-carrier protein] in the cytosol. 3-hydroxyacyl-[acyl-carrier-protein] dehydratase (n-C18:0) (EC 4.2.1.61), encoded by WP_015716340.1.
- H+ + NADH + Trans-octadec-2-enoyl-[acyl-carrier protein] → NAD+ + Octadecanoyl-ACP (n-C18:0ACP) in the cytosol. Enoyl-[acyl-carrier-protein] reductase (NADH) (n-C18:0) (EC 1.3.1.9), encoded by WP_015717860.1 or WP_015718301.1.
- H+ + NADPH + Trans-octadec-2-enoyl-[acyl-carrier protein] → NADP+ + Octadecanoyl-ACP (n-C18:0ACP) in the cytosol. Enoyl-[acyl-carrier-protein] reductase (NADPH) (n-C18:0) (EC 1.3.1.10), encoded by WP_015718301.1.
- Acyl carrier protein + ATP + Tetradecenoate (n-C14:1) → AMP + Diphosphate + Cis-tetradec-7-enoyl-[acyl-carrier protein] (n-C14:1) in the cytosol. Acyl-[acyl-carrier-protein] synthetase  (n-C14:1) (EC 6.2.1.20), no gene assigned.
- H+ + Malonyl-[acyl-carrier protein] + Cis-tetradec-7-enoyl-[acyl-carrier protein] (n-C14:1) → 3-oxo-cis-palm-9-eoyl-[acyl-carrier protein] + Acyl carrier protein + CO2 in the cytosol. 3-oxoacyl-[acyl-carrier-protein] synthase (n-C16:1) (EC 2.3.1.41), encoded by WP_015716497.1 or WP_015716501.1 or WP_015716813.1.
- 3-oxo-cis-palm-9-eoyl-[acyl-carrier protein] + H+ + NADPH → (R)-3-hydroxy-cis-palm-9-eoyl-[acyl-carrier protein] + NADP+ in the cytosol. 3-oxoacyl-[acyl-carrier-protein] reductase (n-C16:1) (EC 1.1.1.100), encoded by WP_015716499.1 or WP_015716850.1 or WP_015717885.1 or WP_015718159.1.
- (R)-3-hydroxy-cis-palm-9-eoyl-[acyl-carrier protein] → H2O + Trans-3-cis-9-palmitoleoyl-[acyl-carrier protein] in the cytosol. 3-hydroxyacyl-[acyl-carrier-protein] dehydratase (n-C16:1) (EC 4.2.1.61), encoded by WP_015716340.1.
- H+ + NADH + Trans-3-cis-9-palmitoleoyl-[acyl-carrier protein] → Cis-hexadec-9-enoyl-[acyl-carrier protein] (n-C16:1) + NAD+ in the cytosol. Enoyl-[acyl-carrier-protein] reductase (NADH) (n-C16:1) (EC 1.3.1.9), encoded by WP_015717860.1 or WP_015718301.1.
- H+ + Cis-hexadec-9-enoyl-[acyl-carrier protein] (n-C16:1) + Malonyl-[acyl-carrier protein] → 3-oxo-cis-vacc-11-enoyl-[acyl-carrier protein] + Acyl carrier protein + CO2 in the cytosol. 3-oxoacyl-[acyl-carrier-protein] synthase (n-C18:1) (EC 2.3.1.179), encoded by WP_015716497.1 or WP_015716501.1 or WP_015716813.1.
- 3-oxo-cis-vacc-11-enoyl-[acyl-carrier protein] + H+ + NADPH → (R)-3-hydroxy-cis-vacc-11-enoyl-[acyl-carrier protein] + NADP+ in the cytosol. 3-oxoacyl-[acyl-carrier-protein] reductase (n-C18:1) (EC 1.1.1.100), encoded by WP_015716499.1 or WP_015716850.1 or WP_015717885.1 or WP_015718159.1.
- (R)-3-hydroxy-cis-vacc-11-enoyl-[acyl-carrier protein] → H2O + Trans-3-cis-11-vacceoyl-[acyl-carrier protein] in the cytosol. 3-hydroxyacyl-[acyl-carrier-protein] dehydratase (n-C18:1) (EC 4.2.1.61), encoded by WP_015716340.1.
- H+ + NADH + Trans-3-cis-11-vacceoyl-[acyl-carrier protein] → NAD+ + Cis-octadec-11-enoyl-[acyl-carrier protein] (n-C18:1) in the cytosol. Enoyl-[acyl-carrier-protein] reductase (NADH) (n-C18:1) (EC 1.3.1.9), encoded by WP_015717860.1 or WP_015718301.1.
- H+ + NADPH + Trans-3-cis-11-vacceoyl-[acyl-carrier protein] → NADP+ + Cis-octadec-11-enoyl-[acyl-carrier protein] (n-C18:1) in the cytosol. Enoyl-[acyl-carrier-protein] reductase (NADPH) (n-C18:1) (EC 1.3.1.10), encoded by WP_015718301.1.
- Acyl carrier protein + ATP + Octadecenoate (n-C18:1) → AMP + Cis-octadec-11-enoyl-[acyl-carrier protein] (n-C18:1) + Diphosphate in the cytosol. Acyl-[acyl-carrier-protein] synthetase  (n-C18:1), no gene assigned.
- Acyl carrier protein + ATP + Dodecanoate (n-C12:0) → AMP + Dodecanoyl-ACP (n-C12:0ACP) + Diphosphate in the cytosol. Acyl-[acyl-carrier-protein] synthetase  (n-C12:0) (EC 6.2.1.), no gene assigned.
- H+ + NADPH + Trans-3-cis-9-palmitoleoyl-[acyl-carrier protein] → Cis-hexadec-9-enoyl-[acyl-carrier protein] (n-C16:1) + NADP+ in the cytosol. Enoyl-[acyl-carrier-protein] reductase (NADPH) (n-C16:1) (EC 1.3.1.10), encoded by WP_015718301.1.
- H+ + NADPH + Trans-Hexadec-2-enoyl-[acyl-carrier protein] → NADP+ + Palmitoyl-ACP (n-C16:0ACP) in the cytosol. Enoyl-[acyl-carrier-protein] reductase (NADPH) (n-C16:0) (EC 1.3.1.10), encoded by WP_015718301.1.
- H+ + NADPH + Trans-Tetradec-2-enoyl-[acyl-carrier protein] → Myristoyl-ACP (n-C14:0ACP) + NADP+ in the cytosol. Enoyl-[acyl-carrier-protein] reductase (NADPH) (n-C14:0) (EC 2.3.1.86), encoded by WP_015718301.1.
- H+ + NADPH + Trans-Dodec-2-enoyl-[acyl-carrier protein] → Dodecanoyl-ACP (n-C12:0ACP) + NADP+ in the cytosol. Enoyl-[acyl-carrier-protein] reductase (NADPH) (n-C12:0) (EC 2.3.1.86), encoded by WP_015718301.1.
- H+ + NADPH + Trans-Dec-2-enoyl-[acyl-carrier protein] → Decanoyl-ACP (n-C10:0ACP) + NADP+ in the cytosol. Enoyl-[acyl-carrier-protein] reductase (NADPH) (n-C10:0) (EC 2.3.1.86), encoded by WP_015718301.1.
- Trans-Dec-2-enoyl-[acyl-carrier protein] ⇌ Cis-dec-3-enoyl-[acyl-carrier protein] (n-C10:1) in the cytosol. Trans-2-decenoyl-ACP isomerase, no gene assigned.
- Cis-dec-3-enoyl-[acyl-carrier protein] (n-C10:1) + H+ + Malonyl-[acyl-carrier protein] → 3-oxo-cis-dodec-5-enoyl-[acyl-carrier protein] + Acyl carrier protein + CO2 in the cytosol. 3-oxoacyl-[acyl-carrier-protein] synthase (n-C12:1) (EC 2.3.1.41), encoded by WP_015716497.1 or WP_015716501.1 or WP_015716813.1.
- 3-oxo-cis-dodec-5-enoyl-[acyl-carrier protein] + H+ + NADPH → (R)-3-hydroxy-cis-dodec-5-enoyl-[acyl-carrier protein] + NADP+ in the cytosol. 3-oxoacyl-[acyl-carrier-protein] reductase (n-C12:1) (EC 1.1.1.100), encoded by WP_015716499.1 or WP_015716850.1 or WP_015717885.1 or WP_015718159.1.
- (R)-3-hydroxy-cis-dodec-5-enoyl-[acyl-carrier protein] → H2O + Trans-3-cis-5-dodecenoyl-[acyl-carrier protein] in the cytosol. 3-hydroxyacyl-[acyl-carrier-protein] dehydratase (n-C12:1) (EC 4.2.1.61), encoded by WP_015716340.1.
- H+ + NADH + Trans-3-cis-5-dodecenoyl-[acyl-carrier protein] → Cis-dodec-5-enoyl-[acyl-carrier protein] (n-C12:1) + NAD+ in the cytosol. Enoyl-[acyl-carrier-protein] reductase (NADH) (n-C12:1) (EC 1.3.1.9), encoded by WP_015717860.1 or WP_015718301.1.
- Cis-dodec-5-enoyl-[acyl-carrier protein] (n-C12:1) + H+ + Malonyl-[acyl-carrier protein] → 3-oxo-cis-myristol-7-eoyl-[acyl-carrier protein] + Acyl carrier protein + CO2 in the cytosol. 3-oxoacyl-[acyl-carrier-protein] synthase (n-C14:1) (EC 2.3.1.41), encoded by WP_015716497.1 or WP_015716501.1 or WP_015716813.1.
- 3-oxo-cis-myristol-7-eoyl-[acyl-carrier protein] + H+ + NADPH → (R)-3-hydroxy-cis-myristol-7-eoyl-[acyl-carrier protein] + NADP+ in the cytosol. 3-oxoacyl-[acyl-carrier-protein] reductase (n-C14:1) (EC 1.1.1.100), encoded by WP_015716499.1 or WP_015716850.1 or WP_015717885.1 or WP_015718159.1.
- (R)-3-hydroxy-cis-myristol-7-eoyl-[acyl-carrier protein] → H2O + Trans-3-cis-7-myristoleoyl-[acyl-carrier protein] in the cytosol. 3-hydroxyacyl-[acyl-carrier-protein] dehydratase (n-C14:1) (EC 4.2.1.61), encoded by WP_015716340.1.
- H+ + NADH + Trans-3-cis-7-myristoleoyl-[acyl-carrier protein] → NAD+ + Cis-tetradec-7-enoyl-[acyl-carrier protein] (n-C14:1) in the cytosol. Enoyl-[acyl-carrier-protein] reductase (NADH) (n-C14:1) (EC 1.3.1.9), encoded by WP_015717860.1 or WP_015718301.1.
- H+ + NADPH + Trans-3-cis-7-myristoleoyl-[acyl-carrier protein] → NADP+ + Cis-tetradec-7-enoyl-[acyl-carrier protein] (n-C14:1) in the cytosol. Enoyl-[acyl-carrier-protein] reductase (NADPH) (n-C14:1) (EC 1.3.1.10), encoded by WP_015718301.1.
- H+ + NADPH + Trans-3-cis-5-dodecenoyl-[acyl-carrier protein] → Cis-dodec-5-enoyl-[acyl-carrier protein] (n-C12:1) + NADP+ in the cytosol. Enoyl-[acyl-carrier-protein] reductase (NADPH) (n-C12:1) (EC 1.3.1.10), encoded by WP_015718301.1.
- H+ + NADPH + Trans-Oct-2-enoyl-[acyl-carrier protein] → NADP+ + Octanoyl-ACP (n-C8:0ACP) in the cytosol. Enoyl-[acyl-carrier-protein] reductase (NADPH) (n-C8:0) (EC 2.3.1.86), encoded by WP_015718301.1.
- H+ + NADPH + Trans-Hex-2-enoyl-[acyl-carrier protein] → Hexanoyl-ACP (n-C6:0ACP) + NADP+ in the cytosol. Enoyl-[acyl-carrier-protein] reductase (NADPH) (n-C6:0) (EC 2.3.1.86), encoded by WP_015718301.1.
- But-2-enoyl-[acyl-carrier protein] + H+ + NADPH → Butyryl-ACP (n-C4:0ACP) + NADP+ in the cytosol. Enoyl-[acyl-carrier-protein] reductase (NADPH) (n-C4:0) (EC 2.3.1.86), encoded by WP_015718301.1.
- 2 D-Alanine + ATP ⇌ ADP + D-Alanyl-D-alanine + H+ + Phosphate in the cytosol. D-alanine-D-alanine ligase (reversible) (EC 6.3.2.4), encoded by WP_015717806.1.
- D-Alanyl-D-alanine + ATP + UDP-N-acetylmuramoyl-L-alanyl-D-gamma-glutamyl-meso-2,6-diaminopimelate → ADP + H+ + Phosphate + UDP-N-acetylmuramoyl-L-alanyl-D-glutamyl-meso-2,6-diaminopimeloyl-D-alanyl-D-alanine in the cytosol. UDP-N-acetylmuramoyl-L-alanyl-D-glutamyl-meso-2,6-diaminopimeloyl-D-alanyl-D-alanine synthetase (EC 6.3.2.10), encoded by WP_015717332.1.
- Undecaprenyl phosphate + UDP-N-acetylmuramoyl-L-alanyl-D-glutamyl-meso-2,6-diaminopimeloyl-D-alanyl-D-alanine → Undecaprenyl-diphospho-N-acetylmuramoyl-L-alanyl-D-glutamyl-meso-2,6-diaminopimeloyl-D-alanyl-D-alanine + UMP in the cytosol. Phospho-N-acetylmuramoyl-pentapeptide-transferase (meso-2,6-diaminopimelate) (EC 2.7.8.13), encoded by WP_015717334.1.
- UDP-N-acetyl-D-glucosamine + Undecaprenyl-diphospho-N-acetylmuramoyl-L-alanyl-D-glutamyl-meso-2,6-diaminopimeloyl-D-alanyl-D-alanine → H+ + Undecaprenyl-diphospho-N-acetylmuramoyl-(N-acetylglucosamine)-L-ala-D-glu-meso-2,6-diaminopimeloyl-D-ala-D-ala + UDP in the cytosol. UDP-N-acetylglucosamine-N-acetylmuramyl-(pentapeptide)pyrophosphoryl-undecaprenol N-acetylglucosamine transferase (EC 2.4.1.227), encoded by WP_015717337.1.
- ATP [cytosol] + CoA [cytosol] + Decanoate (n-C10:0) [periplasm] + H+ [periplasm] → AMP [cytosol] + Decanoyl-CoA (n-C10:0CoA) [cytosol] + H+ [cytosol] + Diphosphate [cytosol]. Fatty-acid-CoA ligase (decanoate transport via vectoral Co-A coupling), encoded by WP_015716854.1 or WP_015717084.1.
- ATP [cytosol] + CoA [cytosol] + Dodecanoate (n-C12:0) [periplasm] + H+ [periplasm] → AMP [cytosol] + Dodecanoyl-CoA (n-C12:0CoA) [cytosol] + H+ [cytosol] + Diphosphate [cytosol]. Fatty-acid-CoA ligase (dodecanoate transport via vectoral Co-A coupling), encoded by WP_015716854.1 or WP_015717084.1.
- ATP [cytosol] + CoA [cytosol] + H+ [periplasm] + Tetradecanoate (n-C14:0) [periplasm] → AMP [cytosol] + H+ [cytosol] + Diphosphate [cytosol] + Tetradecanoyl-CoA (n-C14:0CoA) [cytosol]. Fatty-acid-CoA ligase (tetradecanoate transport via vectoral Co-A coupling), encoded by WP_015716854.1 or WP_015717084.1.
- H2O + Tetradecanoyl-CoA (n-C14:0CoA) → CoA + H+ + Tetradecanoate (n-C14:0) in the cytosol. Fatty-acid-CoA thioesterase (tetradecanoate) (EC 3.1.2.2), encoded by WP_041438328.1.
- ATP [cytosol] + CoA [cytosol] + H+ [periplasm] + Tetradecenoate (n-C14:1) [periplasm] → AMP [cytosol] + H+ [cytosol] + Diphosphate [cytosol] + Tetradecenoyl-CoA (n-C14:1CoA) [cytosol]. Fatty-acid-CoA ligase (tetradecenoate transport via vectoral Co-A coupling), encoded by WP_015716854.1 or WP_015717084.1.
- H2O + Tetradecenoyl-CoA (n-C14:1CoA) → CoA + H+ + Tetradecenoate (n-C14:1) in the cytosol. Fatty-acid-CoA thioesterase (tetradecenoate), no gene assigned.
- ATP [cytosol] + CoA [cytosol] + H+ [periplasm] + Hexadecanoate (n-C16:0) [periplasm] → AMP [cytosol] + H+ [cytosol] + Palmitoyl-CoA (n-C16:0CoA) [cytosol] + Diphosphate [cytosol]. Fatty-acid-CoA ligase (hexadecanoate transport via vectoral Co-A coupling), encoded by WP_015716854.1 or WP_015717084.1.
- H2O + Palmitoyl-CoA (n-C16:0CoA) → CoA + H+ + Hexadecanoate (n-C16:0) in the cytosol. Fatty-acid-CoA thioesterase (hexadecanoate) (EC 3.1.2.22), encoded by WP_041438328.1.
- ATP [cytosol] + CoA [cytosol] + H+ [periplasm] + Hexadecenoate (n-C16:1) [periplasm] → AMP [cytosol] + H+ [cytosol] + Hexadecenoyl-CoA (n-C16:1CoA) [cytosol] + Diphosphate [cytosol]. Fatty-acid-CoA ligase (hexadecenoate transport via vectoral Co-A coupling), encoded by WP_015716854.1 or WP_015717084.1.
- H2O + Hexadecenoyl-CoA (n-C16:1CoA) → CoA + H+ + Hexadecenoate (n-C16:1) in the cytosol. Fatty-acid-CoA thioesterase (hexadecenoate), encoded by WP_041438328.1.
- ATP [cytosol] + CoA [cytosol] + H+ [periplasm] + Octadecanoate (n-C18:0) [periplasm] → AMP [cytosol] + H+ [cytosol] + Diphosphate [cytosol] + Stearoyl-CoA (n-C18:0CoA) [cytosol]. Fatty-acid-CoA ligase (octadecanoate transport via vectoral Co-A coupling), encoded by WP_015716854.1 or WP_015717084.1.
- H2O + Stearoyl-CoA (n-C18:0CoA) → CoA + H+ + Octadecanoate (n-C18:0) in the cytosol. Fatty-acid-CoA thioesterase (octadecanoate) (EC 3.1.2.2), no gene assigned.
- ATP [cytosol] + CoA [cytosol] + H+ [periplasm] + Octadecenoate (n-C18:1) [periplasm] → AMP [cytosol] + H+ [cytosol] + Octadecenoyl-CoA (n-C18:1CoA) [cytosol] + Diphosphate [cytosol]. Fatty-acid-CoA ligase (octadecenoate transport via vectoral Co-A coupling), encoded by WP_015716854.1 or WP_015717084.1.
- ATP [cytosol] + CoA [cytosol] + H+ [periplasm] + Hexanoate (n-C6:0) [periplasm] → AMP [cytosol] + H+ [cytosol] + Hexanoyl-CoA (n-C6:0CoA) [cytosol] + Diphosphate [cytosol]. Fatty-acid-CoA ligase (hexanoate transport via vectoral Co-A coupling), encoded by WP_015716854.1 or WP_015717084.1.
- ATP [cytosol] + CoA [cytosol] + H+ [periplasm] + Octanoate (n-C8:0) [periplasm] → AMP [cytosol] + H+ [cytosol] + Octanoyl-CoA (n-C8:0CoA) [cytosol] + Diphosphate [cytosol]. Fatty-acid-CoA ligase (octanoate transport via vectoral Co-A coupling), encoded by WP_015716854.1 or WP_015717084.1.
- Acetyl-CoA + D-Glucosamine 1-phosphate → N-Acetyl-D-glucosamine 1-phosphate + CoA + H+ in the cytosol. Glucosamine-1-phosphate N-acetyltransferase (EC 2.3.1.157), encoded by WP_015718152.1.
- N-Acetyl-D-glucosamine 1-phosphate + H+ + UTP → Diphosphate + UDP-N-acetyl-D-glucosamine in the cytosol. UDP-N-acetylglucosamine diphosphorylase (EC 2.7.7.23), encoded by WP_015718152.1.
- Phosphoenolpyruvate + UDP-N-acetyl-D-glucosamine → Phosphate + UDP-N-acetyl-3-O-(1-carboxyvinyl)-D-glucosamine in the cytosol. UDP-N-acetylglucosamine 1-carboxyvinyltransferase (EC 2.5.1.7), encoded by WP_015716566.1.
- H+ + NADPH + UDP-N-acetyl-3-O-(1-carboxyvinyl)-D-glucosamine → NADP+ + UDP-N-acetylmuramate in the cytosol. UDP-N-acetylenolpyruvoylglucosamine reductase (EC 1.3.1.98), encoded by WP_015717339.1.
- L-Alanine + ATP + UDP-N-acetylmuramate → ADP + H+ + Phosphate + UDP-N-acetylmuramoyl-L-alanine in the cytosol. UDP-N-acetylmuramoyl-L-alanine synthetase (EC 6.3.2.8), encoded by WP_015717338.1.
- ATP + D-Glutamate + UDP-N-acetylmuramoyl-L-alanine → ADP + H+ + Phosphate + UDP-N-acetylmuramoyl-L-alanyl-D-glutamate in the cytosol. UDP-N-acetylmuramoyl-L-alanyl-D-glutamate synthetase (EC 6.3.2.9), encoded by WP_015717335.1.
- Meso-2,6-Diaminoheptanedioate + ATP + UDP-N-acetylmuramoyl-L-alanyl-D-glutamate → ADP + H+ + Phosphate + UDP-N-acetylmuramoyl-L-alanyl-D-gamma-glutamyl-meso-2,6-diaminopimelate in the cytosol. UDP-N-acetylmuramoyl-L-alanyl-D-glutamyl-meso-2,6-diaminopimelate synthetase (EC 6.3.2.13), encoded by WP_015717748.1.
- D-Glucose 1-phosphate + H+ + UTP → Diphosphate + UDPglucose in the cytosol. UTP-glucose-1-phosphate uridylyltransferase (irreversible) (EC 2.7.7.9), encoded by WP_015716169.1.
- D-Fructose 6-phosphate + L-Glutamine → D-Glucosamine 6-phosphate + L-Glutamate in the cytosol. Glutamine-fructose-6-phosphate transaminase (EC 2.6.1.16), encoded by WP_015717855.1 or WP_015718283.1.
- D-Glucosamine 1-phosphate ⇌ D-Glucosamine 6-phosphate in the cytosol. Phosphoglucosamine mutase (EC 5.4.2.10), encoded by WP_015716079.1 or WP_015716842.1.
- D-Glutamate ⇌ L-Glutamate in the cytosol. Glutamate racemase (EC 5.1.1.3), encoded by WP_015718194.1.
- H2O + Undecaprenyl diphosphate → H+ + Phosphate + Undecaprenyl phosphate in the cytosol. Undecaprenyl-diphosphatase, encoded by WP_038028423.1.
- H2O + Undecaprenyl diphosphate → H+ + Phosphate + Undecaprenyl phosphate in the extracellular space. Undecaprenyl-diphosphatase (periplasm), encoded by WP_038028423.1.

Subsystem: Cell Envelope Biosynthesis